Arginine and proline metabolism in an organism or community that the file does not name
Subsystem of TBepi4208 (celawson87/reverseEcology), a genome-scale metabolic model of an organism or community that the file does not name. It holds 11 reactions and 13 genes.
The model file names no subsystems; reactions are grouped by the subsystem or pathway that their identifiers have in BiGG, VMH, KEGG or MetaCyc, so a group may be only a fragment of its pathway.

1. L-Proline:NAD+ 5-oxidoreductase, EC 1.5.1.2
   NAD + L-Proline <-> NADH + H+ + 1-Pyrroline-5-carboxylate  (cytosol)
   Genes: TBepi4208_CDS_595

2. L-Proline:NADP+ 5-oxidoreductase, EC 1.5.1.2
   NADP + L-Proline <-> NADPH + H+ + 1-Pyrroline-5-carboxylate  (cytosol)
   Genes: TBepi4208_CDS_595

3. N2-Acetyl-L-ornithine:2-oxoglutarate aminotransferase, EC 2.6.1.11
   2-Oxoglutarate + N-Acetylornithine <-> L-Glutamate + 2-Acetamido-5-oxopentanoate  (cytosol)
   Genes: TBepi4208_CDS_872

4. ATP:L-glutamate 5-phosphotransferase, EC 2.7.2.11
   ATP + L-Glutamate + H+ <-> ADP + L-Glutamyl 5-phosphate  (cytosol)
   Genes: TBepi4208_CDS_813

5. L-Glutamate-5-semialdehyde:NADP+ 5-oxidoreductase (phosphorylationg), EC 1.2.1.41
   NADPH + L-Glutamyl 5-phosphate -> NADP + Phosphate + L-Glutamate5-semialdehyde  (cytosol)
   Genes: TBepi4208_CDS_815

6. 4-Aminobutyraldehyde:NAD+ oxidoreductase, EC 1.2.1.3
   H2O + NADP + 4-Aminobutanal -> NADPH + 2 H+ + GABA  (cytosol)
   Genes: TBepi4208_CDS_744 or TBepi4208_CDS_279 or TBepi4208_CDS_745 or TBepi4208_CDS_42

7. 4-aminobutanal:NAD+ 1-oxidoreductase, EC 1.2.1.-, 1.2.1.19, 1.2.1.3
   H2O + NAD + 4-Aminobutanal -> NADH + 2 H+ + GABA  (cytosol)
   Genes: TBepi4208_CDS_992 or (TBepi4208_CDS_744 or TBepi4208_CDS_279 or TBepi4208_CDS_745 or TBepi4208_CDS_42)

8. Carbamoyl-phosphate:L-ornithine carbamoyltransferase, EC 2.1.3.3
   Ornithine + Carbamoylphosphate -> Phosphate + 2 H+ + Citrulline  (cytosol)
   Genes: TBepi4208_CDS_692

9. ATP:N-acetyl-L-glutamate 5-phosphotransferase, EC 2.7.2.8
   ATP + H+ + N-Acetyl-L-glutamate <-> ADP + n-acetylglutamyl-phosphate  (cytosol)
   Genes: TBepi4208_CDS_873

10. N-Acetyl-L-glutamate-5-semialdehyde:NADP+ 5-oxidoreductase, EC 1.2.1.38
   NADPH + n-acetylglutamyl-phosphate -> NADP + Phosphate + 2-Acetamido-5-oxopentanoate  (cytosol)
   Genes: TBepi4208_CDS_874

11. Agmatine amidinohydrolase, EC 3.5.3.11
   H2O + Agmatine -> Urea + Putrescine  (cytosol)
   Genes: TBepi4208_CDS_991

Genes: TBepi4208_CDS_595, TBepi4208_CDS_872, TBepi4208_CDS_815, TBepi4208_CDS_813, TBepi4208_CDS_744, TBepi4208_CDS_279, TBepi4208_CDS_745, TBepi4208_CDS_42, TBepi4208_CDS_874, TBepi4208_CDS_992, TBepi4208_CDS_692, TBepi4208_CDS_873, TBepi4208_CDS_991